One subsystem of MEint14260Balanced (celawson87/reverseEcology), a genome-scale metabolic model of an organism or community that the file does not name: 3 reactions and 10 genes.

- NAD + Butyryl-CoA => H+ + Crotonyl-CoA + NADH in the cytoplasm. Butanoyl-CoA:(acceptor) 2,3-oxidoreductase (EC 1.3.1.44, 1.3.99.2), encoded by kb|g.236131.CDS.422 or kb|g.236131.CDS.1358 or kb|g.236131.CDS.633 or kb|g.236131.CDS.832 or kb|g.236131.CDS.1 or kb|g.236131.CDS.461 or kb|g.236131.CDS.403 or kb|g.236131.CDS.718 or kb|g.236131.CDS.295 or kb|g.236131.CDS.1256.
- 2 Isobutyryl-CoA + O2 => 2 H2O + 2 Methacrylyl-CoA in the cytoplasm. 2-Methylpropanoyl-CoA:oxygen 2,3-oxidoreductase (EC 1.3.99.2), encoded by kb|g.236131.CDS.422 or kb|g.236131.CDS.1358 or kb|g.236131.CDS.633 or kb|g.236131.CDS.832 or kb|g.236131.CDS.1 or kb|g.236131.CDS.461 or kb|g.236131.CDS.403 or kb|g.236131.CDS.718 or kb|g.236131.CDS.295 or kb|g.236131.CDS.1256.
- O2 + 2 2-Methylbutyryl-CoA => 2 H2O + 2 Tiglyl-CoA in the cytoplasm. (S)-2-methylbutanoyl-CoA:oxygen 2,3-oxidoreductase (EC 1.3.99.2), encoded by kb|g.236131.CDS.422 or kb|g.236131.CDS.1358 or kb|g.236131.CDS.633 or kb|g.236131.CDS.832 or kb|g.236131.CDS.1 or kb|g.236131.CDS.461 or kb|g.236131.CDS.403 or kb|g.236131.CDS.718 or kb|g.236131.CDS.295 or kb|g.236131.CDS.1256.

Genes: kb|g.236131.CDS.422, kb|g.236131.CDS.1358, kb|g.236131.CDS.633, kb|g.236131.CDS.832, kb|g.236131.CDS.1, kb|g.236131.CDS.461, kb|g.236131.CDS.403, kb|g.236131.CDS.718, kb|g.236131.CDS.295, kb|g.236131.CDS.1256

Subsystem: Isobutyryl-CoA to Propionyl-CoA Module|Isoleucine degradation|Acetone Butanol Ethanol Synthesis|Acetyl-CoA fermentation to Butyrate|Valine degradation